AGORA2 Enterococcus mundtii ATCC 882: Arginine and proline metabolism
Organism: Enterococcus mundtii ATCC 882
11 reactions and 12 genes.

- 5-Deoxyadenosine + H2O -> 5-deoxyribose + Adenine in the cytosol. 5-deoxyadenosine nuclosidase, no gene assigned.
- L-arginine + H2O -> L-citrulline + Ammonium in the cytosol. Arginine deiminase (EC 3.5.3.6), encoded by UAC_RS06805.
- ATP + CO2 + Ammonium <-> ADP + Carbamoyl phosphate + 2 H+ in the cytosol. Carbamate kinase (EC 2.7.2.2), encoded by UAC_RS13490 or UAC_RS06815.
- 2-Oxoglutarate + erythro-4-hydroxy-L-glutamate(1-) -> 4-hydroxy-2-oxoglutarate(2-) + L-glutamate in the cytosol. L-Erythro-4-Hydroxyglutamate:2-Oxoglutarate Aminotransferase (EC 2.6.1.1), encoded by UAC_RS05030 or UAC_RS05845.
- 4-hydroxy-2-oxoglutarate(2-) <-> glyoxylate + Pyruvate in the cytosol. 2-dehydro-3-deoxy-phosphogluconate aldolase (EC 4.1.2.14), encoded by UAC_RS13890 and (UAC_RS04490 or UAC_RS13890).
- ATP + L-glutamate -> ADP + L-Glutamate 5-phosphate in the cytosol. glutamate 5-kinase (EC 2.7.2.11), encoded by UAC_RS00725.
- L-Glutamate 5-phosphate + H+ + NADPH <-> L-Glutamate 5-semialdehyde + NADP+ + phosphate in the cytosol. Glutamate-5-semialdehyde dehydrogenase, reversible (EC 1.2.1.41), encoded by UAC_RS00720.
- 5-Methylthioadenosine + H2O -> 5-Methylthio-D-ribose + Adenine in the cytosol. methylthioadenosine nucleosidase (EC 3.2.2.16), encoded by UAC_RS11980 and UAC_RS11980.
- Ornithine -> Ammonium + L-proline in the cytosol. ornithine cyclodeaminase (EC 4.3.1.12), encoded by UAC_RS05035.
- NADP+ + L-proline <-> 1-Pyrroline-5-carboxylate + 2 H+ + NADPH in the cytosol. L-ProlineNADP+ 5-oxidoreductase (EC 1.5.1.2), encoded by UAC_RS00850.
- NAD+ + L-proline -> 1-Pyrroline-5-carboxylate + 2 H+ + NADH in the cytosol. L-ProlineNAD+ 5-Oxidoreductase (EC 1.5.1.2, 1.5.99.8), encoded by UAC_RS00850.

Genes: UAC_RS06805, UAC_RS13490, UAC_RS06815, UAC_RS13890, UAC_RS04490, UAC_RS05030, UAC_RS05845, UAC_RS00720, UAC_RS00725, UAC_RS11980, UAC_RS05035, UAC_RS00850